1263756.3 (emmamglass/PATHGENN): Reactions with no subsystem
Organism: Mycoplasmoides pneumoniae 54089
62 reactions and 20 genes.
Identifiers like alus:STSP2_01044 are KEGG genes, often of other species, which seem to stand in for this genome's matching genes.

- Adenylylselenate + ATP ⇌ 3'-Phosphoadenylylselenate + ADP + H+ in the cytosol. ATP:adenylylsulfate 3'-phosphotransferase (EC 2.7.1.25), encoded by alus:STSP2_01044 or bsym:CIT39_26695 or noa:BKM31_10935 or ppse:BN5_3491.
- dTDPglucose ⇌ dTDP-galactose in the cytosol. dTDPglucose 4-epimerase (EC 5.1.3.2), encoded by mpn:MPN257.
- Purine + Ribose 1-phosphate → Nebularine + Phosphate in the cytosol. Purine-Nucleoside:Phosphate Ribosyltransferase (EC 2.4.2.1), encoded by mpn:MPN062.
- tRNA uridine + C15812 + ATP ⇌ tRNA containing s2U + C15811 + PPi + AMP in the cytosol. [enzyme]-S-sulfanylcysteine:tRNA-uridine sulfurtransferase(ATP-hydrolysing) (EC 2.8.1.4), encoded by mpn:MPN422.
- Selenomethionine + H2O + ATP ⇌ Se-Adenosylselenomethionine + Phosphate + PPi + H+ in the cytosol. Atp:L-Selenomethione S-Adenosyltransferase (EC 2.5.1.6), encoded by mpn:MPN060.
- Monocarboxylic acid amide + H2O ⇌ Carboxylic acid + NH3 in the cytosol. Monocarboxylic acid amide amidohydrolase (EC 3.5.1.4), encoded by lagg:B0E33_10030.
- Vitamin K + NADH + H+ ⇌ Reduced Vitamin K + NAD in the cytosol. NADH:(quinone-acceptor) oxidoreductase (EC 1.6.5.2), encoded by smd:Smed_3499.
- NAD + Dihydrolipoamide ⇌ NADH + H+ + Lipoamide in the cytosol. Dihydrolipoamide Dehydrogenase (EC 1.8.1.4), encoded by mpn:MPN390.
- Lipoamide + Pyruvate + H+ → CO2 + S-Acetyldihydrolipoamide in the cytosol. PYRUVATEDECARB-RXN (EC 1.2.4.1), encoded by mpn:MPN392 or mpn:MPN393.
- H2O + Adenosine 3-5-bisphosphate → Phosphate + AMP in the cytosol. 3'(2'),5'-BISPHOSPHATE-NUCLEOTIDASE-RXN (EC 3.1.3.7), encoded by mpn:MPN140 or mpn:MPN549 or dat:HRM2_10850.
- NADH + H+ + Oxidized glutathione ⇌ NAD + 2 GSH in the cytosol. glutathione-disulfide reductase (EC 1.8.1.7), encoded by cat:CA2559_02575.
- D-Glucuronyl-N-acetyl-1,3-beta-D-galactosaminylproteoglycan + UDP-N-acetyl-D-galactosamine ⇌ N-Acetyl-beta-D-galactosaminyl-1,4-beta-D-glucuronyl-N-acetyl-1,3- beta-D-galactosaminylproteoglycan + UDP in the cytosol. Udp-N-Acetyl-D-Galactosamine:D-Glucuronyl-N-Acetyl-1,3-Beta-D-Galactosaminylproteoglycan Beta-1,4-N-Acetylgalactosaminyltransferase (EC 2.4.1.175), encoded by pmu:PM0775.
- N-Acetyl-beta-D-galactosaminyl-(1->4)-beta-D- glucuronosylproteoglycan + UDPglucuronate ⇌ beta-D-Glucuronosyl-(1->3)-N-acetyl-beta-D-galactosaminyl-(1->4)- beta-D-glucuronosylproteoglycan + UDP in the cytosol. Alpha-D-Glucuronate:N-Acetyl-Beta-D-Galactosaminyl-(1->4)-Beta-D-Glucuronosyl-Proteoglycan 3-Beta-Glucuronosyltransferase (EC 2.4.1.226), encoded by pmu:PM0775.
- UDP-L-arabinofuranose ⇌ UDP-L-arabinose in the cytosol. Os03g0599800 protein (EC 5.4.99.30), encoded by mpn:MPN278.
- dATP + 0.5 dCTP + TTP + 0.5 dGTP + 4 ATP + H2O → DNA replication + 4 ADP + 4 Phosphate + PPi in the cytosol. DNA replication, no gene assigned.
- 0.4 Protein biosynthesis + 0.15 RNA transcription + 0.05 DNA replication + 0.05 Lipid + 0.2 Cofactor Pool + 20 H2O + 20 ATP → Biomass + 20 ADP + 20 Phosphate in the cytosol. Biomass Reaction, no gene assigned.
- APS + trdrd ⇌ Sulfite + AMP + H+ + trdox in the cytosol. Amp,Sulfite:Thioredoxin-Disulfide Oxidoreductase(Adenosine-5'-Phosphosulfate-Forming) (EC 1.8.4.10), no gene assigned.
- H2S + 3 H2O + NADP ⇌ NADPH + 5 H+ + Sulfite in the cytosol. Hydrogen Sulfide Nadp Oxidoreductase, no gene assigned.
- Palmitoyl-CoA + NADPH + O2 + 2 H+ ⇌ Hexadecenoyl-CoA + 2 H2O + NADP in the cytosol. Palmitoyl-CoA desaturase (n-C16:0CoA -> n-C16:1CoA), no gene assigned.
- 7 H2O + 7 NAD + NADPH + 7 O2 + 7 CoA + Hexadecenoyl-CoA ⇌ 7 NADH + NADP + 8 Acetyl-CoA + 7 H2O2 + 7 H+ in the cytosol. Fatty acid oxidation (double bond on even num. carbon), peroxisomal, no gene assigned.
- Carnitine + Acetyl-CoA ⇌ O-Acetylcarnitine + CoA in the cytosol. Carnitine O-Acetyltransferase (EC 2.3.1.7), encoded by mpn:MPN114.
- Octadecenoyl-CoA + 8 H2O + 8 NAD + NADPH + 8 O2 + 8 CoA ⇌ 8 H2O2 + 8 NADH + NADP + 9 Acetyl-CoA + 8 H+ in the cytosol. Fatty acid oxidation (double bond on even num. carbon), peroxisomal, no gene assigned.
- 6 H2O + 6 NAD + NADPH + 6 O2 + 6 CoA + Tetradecenoyl-CoA ⇌ 6 NADH + NADP + 7 Acetyl-CoA + 6 H2O2 + 6 H+ in the cytosol. fatty acid oxidation (double bonds on even num. carbon), peroxisomal, no gene assigned.
- octadecenoate + 8 H2O + ATP + 8 NAD + 9 CoA + 7 FAD ⇌ 8 NADH + PPi + AMP + 9 Acetyl-CoA + 9 H+ + 7 FADH2 in the cytosol. Fatty acid oxidation (octadecenoate), no gene assigned.
- 0.005 BIOT + 0.005 Pyridoxol + 0.005 ABEE + 0.005 Ca2+ + 0.005 K+ + 0.005 PAN + 0.005 Folate + 0.005 Nicotinamide + 0.005 Riboflavin + 0.005 Thiamin + 0.005 Co2+ + 0.005 Mn2+ + 0.005 Mg + 0.005 Na+ + 0.005 Fe2+ + 0.005 Cl- + 0.005 Acetyl-CoA + 0.0005 CoA + 0.0005 FAD + 0.005 NAD + 0.005 NADH + 0.005 NADP + 0.005 NADPH + 0.005 ATP + 0.005 ADP + 0.5 Phosphate + 0.005 PPi + 0.005 GTP + 0.005 GDP → Cofactor Pool in the cytosol. Cofactor Pool, no gene assigned.
- 1,2-Diacyl-sn-glycerol dihexadecanoyl + ATP ⇌ 1,2-dihexadecanoyl-sn-glycerol 3-phosphate + ADP in the cytosol. diacylglycerol kinase (n-C16:0) (EC 2.7.1.107), no gene assigned.
- Palmitoyl-CoA + 1-hexadecanoyl-sn-glycerol 3-phosphate ⇌ CoA + 1,2-dihexadecanoyl-sn-glycerol 3-phosphate in the cytosol. palmitoyl-1-acylglycerol-3-phosphate O-acyltransferase (EC 2.3.1.51), no gene assigned.
- CDP-1,2-dihexadecanoylglycerol + H2O ⇌ CMP + H+ + 1,2-dihexadecanoyl-sn-glycerol 3-phosphate in the cytosol. CDP-Diacylglycerol pyrophostatase (n-C16:0) (EC 3.6.1.26), no gene assigned.
- ProtoporphyrinogenIX ⇌ Protoporphyrin + 6 H+ in the cytosol. protoporphyrinogen oxidase anaerobic, no gene assigned.
- 0.5 CTP + 0.5 UTP + 2 ATP + 0.5 GTP + H2O → RNA transcription + 2 ADP + 2 Phosphate + PPi in the cytosol. RNA transcription, no gene assigned.
- Myristoyl-CoA + NADPH + O2 + 2 H+ ⇌ Tetradecenoyl-CoA + 2 H2O + NADP in the cytosol. Myristicoyl-CoA desaturase (n-C14:0CoA -> n-C14:1CoA), no gene assigned.
- 3 H2O + 3 NADPH + Selenide ⇌ 3 NADP + 10 H+ + Selenite in the cytosol. Hydrogen selenide:NADP+ oxidoreductase (EC 1.8.1.2), no gene assigned.
- 3 H2O + Selenide + 6 Oxidizedferredoxin ⇌ 7 H+ + Selenite + 6 Reducedferredoxin in the cytosol. Hydrogen-sulfide:ferredoxin oxidoreductase (EC 1.8.7.1), no gene assigned.
- 7 Reducedferredoxin + 10 2-Oxoglutarate + 10 L-Glutamine + 20 H+ ⇌ 7 Oxidizedferredoxin + 20 L-Glutamate in the cytosol. L Glutamate Ferredoxin Oxidoreductase Transaminating, no gene assigned.
- 0.5 L-Alanine + 0.5 L-Asparagine + 0.05 L-Histidine + 0.5 L-Isoleucine + 0.5 L-Leucine + 0.5 L-Lysine + 0.5 L-Threonine + 0.05 L-Tryptophan + 0.5 L-Valine + 0.25 L-Arginine + 0.5 L-Aspartate + 0.05 L-Cysteine + 0.25 L-Glutamine + 0.5 L-Glutamate + 0.5 Glycine + 0.25 L-Methionine + 0.5 L-Phenylalanine + 0.25 L-Proline + 0.5 L-Serine + 0.25 L-Tyrosine + H2O + 20 ATP → Protein biosynthesis + 20 ADP + 20 Phosphate in the cytosol. Protein biosynthesis, no gene assigned.
- 12 Reduced-ferredoxins + 40 H2O + 40 ATP + N2 ⇌ 3 H2 + 12 Oxidized-ferredoxins + 40 ADP + 40 Phosphate + 2 NH3 + 26 H+ in the cytosol. rxn41598_c (EC 1.18.6.2), no gene assigned.
- ADP + GTP + H+ ⇌ H2O + Phosphate + AppppA in the cytosol. 5',5'''-P-1,P-4-tetraphosphate phosphorylase, no gene assigned.
- 5-Methyltetrahydrofolate + H2O → 4 H+ + 10-Formyltetrahydrofolate in the cytosol. Methenyltetrahydrofolate cyclohydrolase (EC 3.5.4.9), no gene assigned.
- H+ + Glycerol-3-phosphate + Palmitoyl-CoA ⇌ 1-hexadecanoyl-sn-glycerol 3-phosphate + CoA in the cytosol. Glycerol-3-Phosphate: Acyl-Coa Acyltransferase (16:0) (EC 2.3.1.15), no gene assigned.
- 2 O2 + H2S → Sulfate + H+ in the cytosol. Hydrogen sulfide oxidation, no gene assigned.
- UDP-glucose + 1,2-Diacyl-sn-glycerol dihexadecanoyl ⇌ UDP + Monoglucosyl-1,2 dipalmitoylglycerol in the cytosol. palmitoyl-UDP-glucosyltransferase (monoglucosyl), no gene assigned.
- Monoglucosyl-1,2 dipalmitoylglycerol + UDP-glucose ⇌ Diglucosyl-1,2 dipalmitoylglycerol + UDP in the cytosol. palmitoyl-UDP-glucosyltransferase (diglucosyl), no gene assigned.
- 0.005 Phosphatidylglycerophosphate ditetradecanoyl + 0.005 Phosphatidylglycerophosphate dihexadecanoyl + 0.005 Phosphatidylglycerol dioctadecanoyl + 0.005 Diglucosyl-1,2 dipalmitoylglycerol + 0.005 Diglucosyl-1,2 dimyristoylglycerol + 0.005 Monoglucosyl-1,2 dipalmitoylglycerol + 0.005 Monoglucosyl-1,2 dimyristoylglycerol → Lipid in the cytosol. Lipid composition, no gene assigned.
- Glycerol-3-phosphate + Myristoyl-CoA ⇌ 1-tetradecanoyl-sn-glycerol 3-phosphate + CoA in the cytosol. myristoyl-glycerol-3-phosphate O-acyltransferase (EC 2.3.1.15), no gene assigned.
- H+ + Myristoyl-CoA + 1-tetradecanoyl-sn-glycerol 3-phosphate ⇌ 1,2-ditetradecanoyl-sn-glycerol 3-phosphate + CoA in the cytosol. myristoyl-1-acylglycerol-3-phosphate O-acyltransferase (EC 2.3.1.51), no gene assigned.
- CDP-1,2-ditetradecanoylglycerol + H2O ⇌ CMP + H+ + 1,2-ditetradecanoyl-sn-glycerol 3-phosphate in the cytosol. CDP-Diacylglycerol pyrophostatase (n-C14:0) (EC 3.6.1.26), no gene assigned.
- 1,2-Diacyl-sn-glycerol ditetradecanoyl + ATP ⇌ ADP + 1,2-ditetradecanoyl-sn-glycerol 3-phosphate in the cytosol. diacylglycerol kinase (n-C14:0) (EC 2.7.1.107), no gene assigned.
- 2 K+ [extracellular] + H2O [extracellular] + ATP [cytosol] + 3 Na+ [extracellular] ⇌ ADP [cytosol] + Phosphate [cytosol] + H+ [cytosol] + 2 K+ [cytosol] + 3 Na+ [cytosol]. Sodium Pump (EC 3.6.3.9, 7.2.2.l), no gene assigned.
- Homocitrate ⇌ Homoisocitrate in the cytosol. (R)-2-hydroxybutane-1,2,4-tricarboxylate hydro-lyase [(1R,2S)-1-hydroxybutane-1,2,4-tricarboxylate-forming] (EC 4.2.1.114), no gene assigned.
- O2 + 2 H+ + ABEE + NADH-P-OR-NOP ⇌ H2O + CO2 + p-Aminophenol + NAD(P)+ in the cytosol. 4-Aminobenzoate Hydroxylase (EC 1.14.13.27), no gene assigned.
- 2 NO + 2 O2 + NADH-P-OR-NOP ⇌ H+ + 2 Nitrate + NAD(P)+ in the cytosol. Nitric Oxide,Nad(P)H:Oxygen Oxidoreductase (EC 1.14.12.17), no gene assigned.
- ATP + CoA + octadecenoate ⇌ PPi + AMP + Octadecenoyl-CoA in the cytosol. fatty-acid--CoA ligase (octadecenoate), no gene assigned.
- NADPH + O2 + 2 H+ + strcoa ⇌ 2 H2O + NADP + Octadecenoyl-CoA in the cytosol. stearoyl-CoA desaturase (n-C18:0CoA -> n-C18:1CoA), no gene assigned.
- CDP-1,2-dihexadecanoylglycerol + Glycerol-3-phosphate ⇌ Phosphatidylglycerophosphate dihexadecanoyl + CMP in the cytosol. Phosphatidylglycerol synthase (n-C16:0) (EC 2.7.8.5), no gene assigned.
- H+ + strcoa + 1-octadecanoyl-sn-glycerol 3-phosphate ⇌ CoA + 1,2-dioctadecanoyl-sn-glycerol 3-phosphate in the cytosol. stearoyl-1-acylglycerol-3-phosphate O-acyltransferase (EC 2.3.1.51), no gene assigned.
- cardiolipin tetraoctadecanoyl + H2O ⇌ 1,2-dioctadecanoyl-sn-glycerol 3-phosphate + Phosphatidylglycerol dioctadecanoyl in the cytosol. cardiolipin hydrolase (periplasm, n-C18:0), no gene assigned.
- 2 Phosphatidylglycerol dioctadecanoyl ⇌ cardiolipin tetraoctadecanoyl + Glycerol in the cytosol. cardiolipin synthase (periplasmic, n-C18:0), no gene assigned.
- Glycerol-3-phosphate + CDP-1,2-ditetradecanoylglycerol ⇌ CMP + Phosphatidylglycerophosphate ditetradecanoyl in the cytosol. Phosphatidylglycerol synthase (n-C14:0) (EC 2.7.8.5), no gene assigned.
- NADPH + H+ + 2-Aceto-2-hydroxybutanoate ⇌ H2O + NADP + 3MOP in the cytosol. Lumped Isoleucine Synthesis (EC 1.1.1.86, 4.2.1.9), no gene assigned.
- UDP-glucose + 1,2-Diacyl-sn-glycerol ditetradecanoyl ⇌ UDP + Monoglucosyl-1,2 dimyristoylglycerol in the cytosol. myristoyl-UDP-glucosyltransferase (monoglucosyl), no gene assigned.
- Monoglucosyl-1,2 dimyristoylglycerol + UDP-glucose ⇌ Diglucosyl-1,2 dimyristoylglycerol + UDP in the cytosol. myristoyl-UDP-glucosyltransferase (diglucosyl), no gene assigned.
- 4 O2 + 2 L-Arginine + 4 H+ + 3 Reduced-flavodoxins ⇌ 4 H2O + 2 Citrulline + 2 NO + 3 Oxidized-flavodoxins in the cytosol. rxn40643_c (EC 1.14.14.47), no gene assigned.

Genes: alus:STSP2_01044, bsym:CIT39_26695, noa:BKM31_10935, ppse:BN5_3491, mpn:MPN257, mpn:MPN062, mpn:MPN392, mpn:MPN393, mpn:MPN422, mpn:MPN060, lagg:B0E33_10030, smd:Smed_3499, mpn:MPN390, mpn:MPN140, mpn:MPN549, dat:HRM2_10850, cat:CA2559_02575, pmu:PM0775, mpn:MPN278, mpn:MPN114